BPE_RA7 (Devlin-Moyer/macaw): methyl tert-butyl ether degradation
Organism: an organism or community that the file does not name
3 reactions and 5 genes.

reaction | equation | compartment | EC | gene rule | PMID
RXN-11662: (S)-3-hydroxybutyryl-CoA dehydrogenase;hydroxybutyryl-coA dehydrogenase;(S)-3-hydroxybutanoyl-CoA dehydrogeanse | NAD+ + (S)-3-hydroxybutanoyl-CoA <-> acetoacetyl-CoA + NADH + H+ | system | 1.1.1.35 | BP0217 | -
ACETYL-COA-ACETYLTRANSFER-RXN: acetyl-CoA acetyltransferase;acetyl-CoA C-acetyltransferase;acetoacetyl-CoA beta-ketothiolase;acetoacetyl-CoA thiolase | 2 acetyl-CoA <-> acetoacetyl-CoA + CoA | system | 2.3.1.9 | BP0422 or BP0447 or BP2059 | -
RXN-17610: tert-butyl alcohol hydroxylase | tert-butyl alcohol + NADPH + oxygen + H+ -> 2-methylpropane-1,2-diol + NADP+ + H2O | system | 1.14.13.229 | BP3722 | 22433853